Gut microbiome atlas model msp_0176: Citrate cycle (TCA cycle)
Organism: Prevotella sp. P4-65 & P4-76 & P5-60 & P5-119 & P5-125 & CAG:592 (metagenomic species pangenome msp_0176)
11 reactions.
The model file names no subsystems; reactions are grouped by the subsystem or pathway that their identifiers have in BiGG, VMH, KEGG or MetaCyc, so a group may be only a fragment of its pathway.

reaction | equation | compartment | EC | gene rule | PMID
Oxalosuccinate:NADP+ oxidoreductase (decarboxylating) | H+ + Oxalosuccinate -> CO2 + 2-Oxoglutarate | cytosol | 1.1.1.42 | - | -
2-oxoglutarate:ferredoxin oxidoreductase (decarboxylating) | CoA + 2-Oxoglutarate + 2 Oxidizedferredoxin -> CO2 + 2 H+ + Succinyl-CoA + 2 Reducedferredoxin | cytosol | 1.2.7.3 | - | -
succinyl-CoA:enzyme N6-(dihydrolipoyl)lysine S-succinyltransferase | Succinyl-CoA + Dihydrolipoamide <-> CoA + S-Succinyldihydrolipoamide | cytosol | 2.3.1.61 | - | -
(S)-malate:NAD+ oxidoreductase | NAD + L-Malate <-> NADH + Oxaloacetate + H+ | cytosol | 1.1.1.37 | - | -
Pyruvate:carbon-dioxide ligase (ADP-forming) | ATP + Pyruvate + H2CO3 <-> ADP + Phosphate + Oxaloacetate + H+ | cytosol | 6.4.1.1 | - | -
Citrate oxaloacetate-lyase ((pro-3S)-CH2COO- -> acetyl-CoA) | H2O + Acetyl-CoA + Oxaloacetate -> CoA + H+ + Citrate | cytosol | 2.3.3.1, 2.3.3.3, 4.1.3.7 | - | -
citrate hydro-lyase | Citrate <-> H2O + cis-Aconitate | cytosol | 4.2.1.3, 4.2.1.4 | - | -
isocitrate hydro-lyase | Isocitrate <-> H2O + cis-Aconitate | cytosol | 4.2.1.3 | - | -
(S)-Malate hydro-lyase | L-Malate <-> H2O + Fumarate | cytosol | 4.2.1.2 | - | -
Succinate:ubiquinone oxidoreductase | Succinate + Q <-> Fumarate + QH2 | cytosol | 1.3.5.1 | - | -
Isocitrate:NADP+ oxidoreductase (decarboxylating) | NADPH + H+ + Oxalosuccinate -> NADP + Isocitrate | cytosol | 1.1.1.42 | - | -